One subsystem of Lactobacillus buchneri NRRL B-30929 (Tjmoutinho/Lactobacillus), a genome-scale metabolic model of Lentilactobacillus buchneri NRRL B-30929: 5 reactions and 6 genes.
The model file names no subsystems; reactions are grouped by the subsystem or pathway that their identifiers have in BiGG, VMH, KEGG or MetaCyc, so a group may be only a fragment of its pathway.

- H2O + Cys-Gly <=> Glycine + L-Cysteine in the cytosol. L-cysteinylglycine dipeptidase (EC 3.4.11.1, 3.4.11.2, 3.4.11.23), encoded by 511437_._3_._peg_._2119.
- ATP + L-Glutamate + L-Cysteine => ADP + Phosphate + H+ + gamma-Glutamylcysteine in the cytosol. L-Glutamate:L-cysteine gamma-ligase (ADP-forming) (EC 6.3.2.2), encoded by 511437_._3_._peg_._285 or 511437_._3_._peg_._292 or 511437_._3_._peg_._759.
- L-Glutamate + Cys-Gly => H2O + GSH in the cytosol. glutathione gamma-glutamylaminopeptidase (EC 2.3.2.2, 3.4.19.13), no gene assigned.
- H2O2 + 2 GSH => 2 H2O + Oxidized glutathione in the cytosol. Glutathione:hydrogen-peroxide oxidoreductase (EC 1.11.1.9), encoded by 511437_._3_._peg_._371 or 511437_._3_._peg_._371.
- 2 GSH + H2S2O3 <=> H+ + Sulfite + Oxidized glutathione + H2S in the cytosol. Thiosulfate:thiol sulfurtransferase (EC 2.8.1.3), encoded by 511437_._3_._peg_._790.

Subsystem: Glutathione metabolism